Citric Acid Cycle in Corynebacterium glutamicum ATCC 13032
Subsystem of iCW773_psilocybin (27410/group-assignment-2021-Group-13-Psilocybin-production-in-Corynebacterium-glutamicum), a genome-scale metabolic model of Corynebacterium glutamicum ATCC 13032. It holds 13 reactions and 13 genes.
The model file names no subsystems; reactions are grouped by the subsystem or pathway that their identifiers have in BiGG, VMH, KEGG or MetaCyc, so a group may be only a fragment of its pathway.

1. fumarate reductase, EC 1.3.99.1
   2_Demethylmenaquinol 8 + Fumarate → 2_Demethylmenaquinone 8 + Succinate  (cytosol)
   Genes: cg0446 and cg0445

2. fumarase, EC 4.2.1.2
   Fumarate + H2O ⇌ L_Malate  (cytosol)
   Genes: cg1145

3. malate dehydrogenase, EC 1.1.1.299, 1.1.1.37
   L_Malate + Nicotinamide adenine dinucleotide ⇌ H+ + Nicotinamide adenine dinucleotide - reduced + Oxaloacetate  (cytosol)
   Genes: cg2613

4. citrate synthase, EC 2.3.3.1, 2.3.3.16, 2.3.3.3
   AcetyL_CoA + H2O + Oxaloacetate → Citrate + Coenzyme A + H+  (cytosol)
   Genes: cg0798 or cg0949

5. aconitase (half_Reaction A, Citrate hydro_Lyase), EC 4.2.1.3
   Citrate → cis-Aconitate + H2O  (cytosol)
   Genes: cg1737

6. aconitase (half_Reaction B, Isocitrate hydro_Lyase), EC 4.2.1.3
   cis-Aconitate + H2O → Isocitrate  (cytosol)
   Genes: cg1737

7. isocitrate dehydrogenase (NADP), EC 1.1.1.42
   Isocitrate + Nicotinamide adenine dinucleotide phosphate → 2-Oxoglutarate + CO2 + Nicotinamide adenine dinucleotide phosphate - reduced  (cytosol)
   Genes: cg0766

8. 2-Oxoglutarate dehydrogenase, EC 1.2.1.52, 1.2.4.2, 1.8.1.4
   2-Oxoglutarate + Coenzyme A + Nicotinamide adenine dinucleotide → CO2 + Nicotinamide adenine dinucleotide - reduced + SuccinyL_CoA  (cytosol)
   Genes: cg1280

9. succinyL_CoA synthetase (ADP-forming), EC 6.2.1.5
   ADP + Phosphate + SuccinyL_CoA → ATP + Coenzyme A + Succinate  (cytosol)
   Genes: cg2836 or cg2837

10. Citrate lyase, EC 4.1.3.6
   Citrate → Acetate + Oxaloacetate  (cytosol)
   Genes: cg0985

11. Malate dehydrogenase (ubiquinone 8 as acceptor)
   L_Malate + Ubiquinone-8 → Oxaloacetate + UbiquinoL_8  (cytosol)
   Genes: cg2192

12. Malate dehydrogenase (menaquinone 8 as acceptor)
   L_Malate + Menaquinone 8 → Menaquinol 8 + Oxaloacetate  (cytosol)
   Genes: cg2613

13. fumarate reductase
   Fumarate + Menaquinol 8 → Menaquinone 8 + Succinate  (cytosol)
   Genes: cg0446 and cg0445